Reactions with no subsystem in an organism or community that the file does not name (part 2 of 2)
Subsystem of Muricauda_eckloniae (AuReMe/HoloInteract), a genome-scale metabolic model of an organism or community that the file does not name. It holds 299 reactions and 307 genes.

156. RXN-20693
   2 glutathione + an organic hydroperoxide => glutathione disulfide + H2O + an alcohol  (cytosol)
   Genes: (BSI__Clin_U_DA1__k141_137024_617) or (BSI__Clin_U_DA1__k141_17063_19) or (BSI__Clin_U_DA1__k141_137024_89)

157. RXN-20690
   a [lipoyl-carrier protein]-N6-[(R)-dihydrolipoyl]-L-lysine + an organic hydroperoxide => a [lipoyl-carrier protein]-N6-[(R)-lipoyl]-L-lysine + H2O + an alcohol  (cytosol)
   Genes: (BSI__Clin_U_DA1__k141_137024_617) or (BSI__Clin_U_DA1__k141_17063_19) or (BSI__Clin_U_DA1__k141_137024_89)

158. PECTINESTERASE-RXN (RXN-19782)
   a pectin + H2O => a pectate + methanol + H+  (cytosol)
   Genes: (BSI__Clin_U_DA1__k141_92798_92) or (BSI__Clin_U_DA1__k141_92798_1) or (BSI__Clin_U_DA1__k141_146026_2) or (BSI__Clin_U_DA1__k141_114303_249)

159. alpha-acylamino-beta-lactam acylhydrolase (PENICILLIN-AMIDASE-RXN)
   a penicillin + H2O => 6-aminopenicillanate + a carboxylate  (cytosol)
   Genes: BSI__Clin_U_DA1__k141_137024_632

160. RXN-17099
   penicillin G + H2O => 6-aminopenicillanate + phenylacetate  (cytosol)
   Genes: BSI__Clin_U_DA1__k141_137024_632

161. Peptidylproline cis-trans-isomerase (PEPTIDYLPROLYL-ISOMERASE-RXN)
   a [protein]-L-proline (ω = 180) <=> a [protein]-L-proline (ω = 0)  (cytosol)
   Genes: (BSI__Clin_U_DA1__k141_92798_188) or (BSI__Clin_U_DA1__k141_108759_3) or (BSI__Clin_U_DA1__k141_60529_262) or (BSI__Clin_U_DA1__k141_137024_87) or (BSI__Clin_U_DA1__k141_137024_212) or (BSI__Clin_U_DA1__k141_156287_112) or (BSI__Clin_U_DA1__k141_60529_373)

162. TruC (RXN-11840)
   a uridine65 in tRNA => a pseudouridine65 in tRNA  (cytosol)
   Genes: BSI__Clin_U_DA1__k141_119494_23

163. 23S rRNA pseudouridine1911/1915/1917 synthase (RXN-11837)
   a 23S rRNA uridine1911/1915/1917 => a pseudouridine1911/1915/1917 in 23S rRNA  (cytosol)
   Genes: (BSI__Clin_U_DA1__k141_119494_23) or (BSI__Clin_U_DA1__k141_137024_550) or (BSI__Clin_U_DA1__k141_33122_58)

164. RXN-21417
   glutaramate + H2O => glutarate + ammonium  (cytosol)
   Genes: BSI__Clin_U_DA1__k141_119494_37

165. RXN-20069
   succinamate + H2O => succinate + ammonium  (cytosol)
   Genes: BSI__Clin_U_DA1__k141_119494_37

166. alpha-keto acid-omega-amidase (OMEGA-AMIDASE-RXN)
   a monoamide of a dicarboxylate + H2O => a dicarboxylate + ammonium  (cytosol)
   Genes: BSI__Clin_U_DA1__k141_119494_37

167. CPO (CHLORIDE-PEROXIDASE-RXN)
   an organic molecule + chloride + hydrogen peroxide + H+ => an organochlorine compound + 2 H2O  (cytosol)
   Genes: BSI__Clin_U_DA1__k141_145764_300

168. PSUI (TRNA-PSEUDOURIDINE-SYNTHASE-I-RXN)
   a uridine38-40 in tRNA => a pseudouridine38-40 in tRNA  (cytosol)
   Genes: BSI__Clin_U_DA1__k141_137024_9

169. RXN-22897
   β-D-glucosyl-(1↔1')-N-hexadecanoylsphinganine + H2O => N-(hexadecanoyl)-sphinganine + Galactose  (cytosol)
   Genes: (BSI__Clin_U_DA1__k141_92798_82) or (BSI__Clin_U_DA1__k141_137024_22)

170. RXN-16248
   naringin + H2O <=> prunin + β-L-rhamnopyranose  (cytosol)
   Genes: (BSI__Clin_U_DA1__k141_194361_303) or (BSI__Clin_U_DA1__k141_60529_387) or (BSI__Clin_U_DA1__k141_60529_248) or (BSI__Clin_U_DA1__k141_194361_158)

171. RXN-16250
   p-nitrophenyl-α-L-rhamnopyranoside + H2O <=> 4-nitrophenol + β-L-rhamnopyranose + H+  (cytosol)
   Genes: (BSI__Clin_U_DA1__k141_194361_303) or (BSI__Clin_U_DA1__k141_60529_387) or (BSI__Clin_U_DA1__k141_60529_248) or (BSI__Clin_U_DA1__k141_194361_158)

172. RXN-16249
   hesperidin + H2O <=> hesperitin-7-O-β-D-glucoside + β-L-rhamnopyranose  (cytosol)
   Genes: (BSI__Clin_U_DA1__k141_194361_303) or (BSI__Clin_U_DA1__k141_60529_387) or (BSI__Clin_U_DA1__k141_60529_248) or (BSI__Clin_U_DA1__k141_194361_158)

173. Quercitrin 3-L-rhamnohydrolase (QUERCITRINASE-RXN)
   H2O + quercitrin => quercetin + β-L-rhamnopyranose  (cytosol)
   Genes: (BSI__Clin_U_DA1__k141_194361_303) or (BSI__Clin_U_DA1__k141_60529_387) or (BSI__Clin_U_DA1__k141_60529_248) or (BSI__Clin_U_DA1__k141_194361_158)

174. RXN-22895
   β-D-glucosyl-N-hexadecanoylsphingosine + H2O => N-hexadecanoylsphingosine + D-glucopyranose  (cytosol)
   Genes: (BSI__Clin_U_DA1__k141_92798_82) or (BSI__Clin_U_DA1__k141_137024_22)

175. alpha-L-rhamnosidase (3.2.1.40-RXN)
   an α L-rhamnoside + H2O => β-L-rhamnopyranose + a non rhamnosylated rhamnosyl acceptor  (cytosol)
   Genes: (BSI__Clin_U_DA1__k141_194361_303) or (BSI__Clin_U_DA1__k141_60529_387) or (BSI__Clin_U_DA1__k141_60529_248) or (BSI__Clin_U_DA1__k141_194361_158)

176. RXN-22602
   linarin + H2O => tilianin + β-L-rhamnopyranose  (cytosol)
   Genes: (BSI__Clin_U_DA1__k141_194361_303) or (BSI__Clin_U_DA1__k141_60529_387) or (BSI__Clin_U_DA1__k141_60529_248) or (BSI__Clin_U_DA1__k141_194361_158)

177. RXN-19547
   felinine + H2O => 3-methyl-3-sulfanylbutan-1-ol + pyruvate + ammonium  (cytosol)
   Genes: (BSI__Clin_U_DA1__k141_119494_68) or (BSI__Clin_U_DA1__k141_17063_92)

178. RXN-19583
   S-fenclorimyl-L-cysteine + H2O => 6-chloro-2-phenyl-4-sulfanylpyrimidine + pyruvate + ammonium  (cytosol)
   Genes: (BSI__Clin_U_DA1__k141_119494_68) or (BSI__Clin_U_DA1__k141_17063_92)

179. RXN-14461
   FAD + a [protein]-L-threonine => a [protein]-FMN-L-threonine + AMP  (cytosol)
   Genes: (BSI__Clin_U_DA1__k141_137024_46) or (BSI__Clin_U_DA1__k141_67297_11)

180. RXN-19554
   S-(5-hydroxypentan-3-yl)-L-cysteine + H2O => 3-sulfanylpentan-1-ol + pyruvate + ammonium  (cytosol)
   Genes: (BSI__Clin_U_DA1__k141_119494_68) or (BSI__Clin_U_DA1__k141_17063_92)

181. RXN-18585
   pivalyl-CoA <=> 3-methylbutanoyl-CoA  (cytosol)
   Genes: BSI__Clin_U_DA1__k141_137024_57

182. S-alkyl-L-cysteinase (S-ALKYLCYSTEINE-LYASE-RXN)
   an S-alkyl-L-cysteine + H2O => an alkyl-thiol + pyruvate + ammonium  (cytosol)
   Genes: (BSI__Clin_U_DA1__k141_119494_68) or (BSI__Clin_U_DA1__k141_17063_92)

183. RXN-19560
   S-benzyl-L-cysteine + H2O => benzyl thiol + pyruvate + ammonium  (cytosol)
   Genes: (BSI__Clin_U_DA1__k141_119494_68) or (BSI__Clin_U_DA1__k141_17063_92)

184. 2-Methylpropanoyl-CoA CoA-carbonylmutase (ISOBUTYRYL-COA-MUTASE-RXN)
   isobutanoyl-CoA <=> butanoyl-CoA  (cytosol)
   Genes: BSI__Clin_U_DA1__k141_137024_57

185. RXN-19550
   S-(1-hydroxyhexan-3-yl)-L-cysteine + H2O => 3-sulfanylhexan-1-ol + pyruvate + ammonium  (cytosol)
   Genes: (BSI__Clin_U_DA1__k141_119494_68) or (BSI__Clin_U_DA1__k141_17063_92)

186. DPP IV/CD26 (3.4.14.5-RXN)
   a dipeptidyl-peptidase IV substrate + H2O => a dipeptide + a peptide + 2 H+  (cytosol)
   Genes: (BSI__Clin_U_DA1__k141_60529_368) or (BSI__Clin_U_DA1__k141_60529_267)

187. MDP (3.4.13.19-RXN)
   H2O + a dipeptide => 2 a proteinogenic amino acid  (cytosol)
   Genes: (BSI__Clin_U_DA1__k141_145764_219) or (BSI__Clin_U_DA1__k141_114303_268)

188. RXN-19556
   S-(4-hydroxy-2-methylpentan-2-yl)-L-cysteine + H2O => 4-methyl-4-sulfanylpentan-2-ol + pyruvate + ammonium  (cytosol)
   Genes: (BSI__Clin_U_DA1__k141_119494_68) or (BSI__Clin_U_DA1__k141_17063_92)

189. RXN-14574
   dioscin + 2 H2O => 2 L-Rhamnose + 3-O-β-D-glucosyl-diosgenin  (cytosol)
   Genes: (BSI__Clin_U_DA1__k141_194361_303) or (BSI__Clin_U_DA1__k141_60529_387) or (BSI__Clin_U_DA1__k141_60529_248) or (BSI__Clin_U_DA1__k141_194361_158)

190. RXN-19562
   S-ethyl-L-cysteine + H2O => ethanethiol + pyruvate + ammonium  (cytosol)
   Genes: (BSI__Clin_U_DA1__k141_119494_68) or (BSI__Clin_U_DA1__k141_17063_92)

191. RXN-17678
   a (2R,3R)-dihydroflavonol + NADPH + H+ => a (2R,3S,4S)-leucoanthocyanidin + NADP+  (cytosol)
   Genes: (BSI__Clin_U_DA1__k141_60529_508) or (BSI__Clin_U_DA1__k141_60529_127) or (BSI__Clin_U_DA1__k141_137024_86)

192. RXN-19552
   S-(4-hydroxy-3-methylbutan-2-yl)-L-cysteine + H2O => 2-methyl-3-sulfanylbutan-1-ol + pyruvate + ammonium  (cytosol)
   Genes: (BSI__Clin_U_DA1__k141_119494_68) or (BSI__Clin_U_DA1__k141_17063_92)

193. N-Acetyl-4-O-acetylneuraminate 4-O-acetylhydrolase (RXN-13181)
   N-acetyl-4-O-acetylneuraminate + H2O => N-acetylneuraminate + H+ + acetate  (cytosol)
   Genes: (BSI__Clin_U_DA1__k141_194361_306) or (BSI__Clin_U_DA1__k141_92798_164) or (BSI__Clin_U_DA1__k141_194361_155) or (BSI__Clin_U_DA1__k141_92798_7)

194. N-Acetyl-9-O-acetylneuraminate 9-O-acetylhydrolase (RXN-13182)
   N-acetyl-9-O-acetylneuraminate + H2O => N-acetylneuraminate + H+ + acetate  (cytosol)
   Genes: (BSI__Clin_U_DA1__k141_194361_306) or (BSI__Clin_U_DA1__k141_92798_164) or (BSI__Clin_U_DA1__k141_194361_155) or (BSI__Clin_U_DA1__k141_92798_7)

195. RXN-18212
   L-djenkolate + H2O => S-(sulfanylmethyl)-L-cysteine + pyruvate + ammonium  (cytosol)
   Genes: (BSI__Clin_U_DA1__k141_119494_68) or (BSI__Clin_U_DA1__k141_17063_92)

196. RXN-19558
   S-(4-oxo-2-methylpentan-2-yl)-L-cysteine + H2O => 4-methyl-4-sulfanylpentan-2-one + pyruvate + ammonium  (cytosol)
   Genes: (BSI__Clin_U_DA1__k141_119494_68) or (BSI__Clin_U_DA1__k141_17063_92)

197. N-pteroyl-L-glutamate hydrolase (3.4.17.11-RXN)
   folate + H2O => pteroate + D-or-L-glutamate  (cytosol)
   Genes: (BSI__Clin_U_DA1__k141_194361_312) or (BSI__Clin_U_DA1__k141_194361_149)

198. RXN0-6554
   (S)-dihydroorotate + a menaquinone => orotate + a menaquinol  (cytosol)
   Genes: BSI__Clin_U_DA1__k141_137024_103

199. 3.4.21.92-RXN (3.4.21.53-RXN)
   a protein + H2O => 2 a peptide + 2 H+  (cytosol)
   Genes: (BSI__Clin_U_DA1__k141_137024_116) or (BSI__Clin_U_DA1__k141_156287_66)

200. -C-C-A pyrophosphorylase (TRNA-CYTIDYLYLTRANSFERASE-RXN)
   a tRNA precursor + 2 CTP + ATP => a tRNA containing a 3' CCA end + 3 diphosphate  (cytosol)
   Genes: BSI__Clin_U_DA1__k141_137024_131

201. Formyl-L-methionyl peptide amidohydrolase (3.5.1.88-RXN)
   a [protein] N-terminal-formyl-L-methionine + H2O <=> an N-terminal L-methionyl-[protein] + formate  (cytosol)
   Genes: BSI__Clin_U_DA1__k141_137024_143

202. N-formyl-L-methionylaminoacyl-tRNA amidohydrolase (3.5.1.27-RXN)
   H2O + an N-formyl-L-methionylaminoacyl-tRNA => a L-methionylaminoacyl-tRNA + formate  (cytosol)
   Genes: BSI__Clin_U_DA1__k141_137024_143

203. HOMOSERDEAM-RXN
   L-homoserine => 2-oxobutanoate + ammonium  (cytosol)
   Genes: BSI__Clin_U_DA1__k141_119494_68

204. 23S rRNA pseudouridine2605 synthase (RXN-11836)
   uridine2605 in 23S rRNA => a pseudouridine2605 in 23S rRNA  (cytosol)
   Genes: (BSI__Clin_U_DA1__k141_60529_193) or (BSI__Clin_U_DA1__k141_60529_442)

205. RXN-17607
   2-hydroxy-2-methylpropanenitrile + 2 H2O <=> 2-hydroxy-2-methylpropanoate + ammonium  (cytosol)
   Genes: (BSI__Clin_U_DA1__k141_60529_191) or (BSI__Clin_U_DA1__k141_60529_444)

206. 23S rRNA (guanosine2251-2'-O)-methyltransferase (RXN-11588)
   S-adenosyl-L-methionine + guanosine2251 in 23S rRNA => 2-O-methylguanosine2251 in 23S rRNA + S-adenosyl-L-homocysteine + H+  (cytosol)
   Genes: (BSI__Clin_U_DA1__k141_194361_69) or (BSI__Clin_U_DA1__k141_194361_392)

207. 3.5.5.1-RXN
   a nitrile + 2 H2O => a carboxylate + ammonium  (cytosol)
   Genes: (BSI__Clin_U_DA1__k141_60529_191) or (BSI__Clin_U_DA1__k141_60529_444)

208. RXN-18229
   3-phenylpropionitrile + 2 H2O => 3-phenylpropanoate + ammonium  (cytosol)
   Genes: (BSI__Clin_U_DA1__k141_60529_191) or (BSI__Clin_U_DA1__k141_60529_444)

209. RXN0-7022
   UDP-N-acetyl-α-D-muramate + L-alanyl-γ-D-glutamyl-meso-2,6-diaminopimeloyl-D-alanine + ATP => UDP-N-acetylmuramoyl-L-alanyl-γ-D-glutamyl-meso-2,6-diaminopimeloyl-D-alanine + ADP + phosphate + H+  (cytosol)
   Genes: (BSI__Clin_U_DA1__k141_194361_402) or (BSI__Clin_U_DA1__k141_194361_59)

210. 4-amino-4-deoxy-L-arabinose lipid A transferase (RXN-12366)
   4-amino-4-deoxy-α-L-arabinopyranosyl ditrans,octacis-undecaprenyl phosphate + lipid IVA (E. coli) => lipid IIA + di-trans,octa-cis-undecaprenyl phosphate  (cytosol)
   Genes: BSI__Clin_U_DA1__k141_137024_154

211. RXN-22610
   UDP-N-acetyl-α-D-muramoyl-L-alanyl-γ-D-glutamyl-meso-2,6-diaminopimeloyl-D-alanyl-D-lactate + di-trans,octa-cis-undecaprenyl phosphate => Und-PP-Mur2Ac-L-Ala-γ-D-Glu-DAP-D-Ala-D-Lac + UMP  (cytosol)
   Genes: BSI__Clin_U_DA1__k141_114303_79

212. RXN-22611
   Und-PP-Mur2Ac-L-Ala-γ-D-Glu-DAP-D-Ala-D-Lac + UDP-N-acetyl-α-D-glucosamine => β-D-GlcNAc-(1→4)-Mur2Ac(oyl-L-Ala-γ-D-Glu-DAP-D-Ala-D-Lac)-PP-Und + UDP + H+  (cytosol)
   Genes: BSI__Clin_U_DA1__k141_114303_76

213. RXN-22613
   β-D-GlcNAc-(1→4)-Mur2Ac(oyl-L-Ala-γ-D-Glu-DAP-D-Ala-D-Lac)-PP-Und + H2O => ditrans,octacis-undecaprenyldiphospho-N-acetyl-(N-acetylglucosaminyl)muramate + L-alanyl-γ-D-glutamyl-meso-2,6-diaminopimeloyl-D-alanyl-D-lactate + H+  (cytosol)
   Genes: (BSI__Clin_U_DA1__k141_145764_202) or (BSI__Clin_U_DA1__k141_60529_231) or (BSI__Clin_U_DA1__k141_61937_15) or (BSI__Clin_U_DA1__k141_60529_404) or (BSI__Clin_U_DA1__k141_17063_179)

214. 4-amino-4-deoxy-L-arabinose lipid A transferase (RXN-12367)
   4-amino-4-deoxy-α-L-arabinopyranosyl ditrans,octacis-undecaprenyl phosphate + α-Kdo-(2->4)-α-Kdo-(2->6)-lipid IVA (E. coli) => 4'-α-L-Ara4N-α-Kdo-(2->4)-α-KDO-(2->6)-lipid IVA + di-trans,octa-cis-undecaprenyl phosphate  (cytosol)
   Genes: BSI__Clin_U_DA1__k141_137024_154

215. RXN-16322
   3-aci-nitropropanoate + dioxygen => 3-oxopropanoate + nitrite + Unspecified__45__Degradation__45__Products_c  (cytosol)
   Genes: BSI__Clin_U_DA1__k141_119494_81

216. RXN0-4261
   ATP + H2O + a supercoiled duplex DNA => ADP + phosphate + 2 a single stranded DNA  (cytosol)
   Genes: (BSI__Clin_U_DA1__k141_145764_10) or (BSI__Clin_U_DA1__k141_42784_184) or (BSI__Clin_U_DA1__k141_17063_115) or (BSI__Clin_U_DA1__k141_146026_24) or (BSI__Clin_U_DA1__k141_137024_180) or (BSI__Clin_U_DA1__k141_145764_18) or (BSI__Clin_U_DA1__k141_42784_188)

217. 68000-M signalpeptide hydrolase (3.4.24.70-RXN)
   H2O + an oligopeptide => 2 a peptide  (cytosol)
   Genes: (BSI__Clin_U_DA1__k141_194361_417) or (BSI__Clin_U_DA1__k141_194361_44)

218. dipeptidyl carboxypeptidase (3.4.15.5-RXN)
   a peptidyl-dipeptidase Dcp substrate + H2O => a peptide + a dipeptide  (cytosol)
   Genes: (BSI__Clin_U_DA1__k141_194361_417) or (BSI__Clin_U_DA1__k141_194361_44)

219. Pus10 (RXN-11839)
   a uridine55 in tRNA => a pseudouridine55 in tRNA  (cytosol)
   Genes: (BSI__Clin_U_DA1__k141_60529_528) or (BSI__Clin_U_DA1__k141_60529_107)

220. 3-methyladenine DNA glycosylase I (RXN0-5189)
   an N3-methyladenine in DNA + H2O => a DNA containing an apurinic/apyrimidinic site + 3-methyladenine  (cytosol)
   Genes: (BSI__Clin_U_DA1__k141_60529_89) or (BSI__Clin_U_DA1__k141_60529_546)

221. RXN-17848
   an L-phenylalanyl-[tRNAPhe] + an N-terminal L-lysyl-[protein] => L-phenylalanyl-L-lysyl-[protein] + a tRNAPhe + H+  (cytosol)
   Genes: (BSI__Clin_U_DA1__k141_60529_86) or (BSI__Clin_U_DA1__k141_60529_549)

222. RXN-17847
   an L-phenylalanyl-[tRNAPhe] + an N-terminal arginyl-[protein] => L-phenylalanyl-L-arginyl-[protein] + a tRNAPhe + H+  (cytosol)
   Genes: (BSI__Clin_U_DA1__k141_60529_86) or (BSI__Clin_U_DA1__k141_60529_549)

223. 3-methyladenine DNA glycosylase II (3.2.2.21-RXN)
   an alkylated DNA + H2O => a DNA containing an apurinic/apyrimidinic site + an alkylated nucleobase  (cytosol)
   Genes: (BSI__Clin_U_DA1__k141_194361_12) or (BSI__Clin_U_DA1__k141_194361_449) or (BSI__Clin_U_DA1__k141_194361_450) or (BSI__Clin_U_DA1__k141_194361_11)

224. 7-methylguanine transfer ribonucleate methylase (TRNA-GUANINE-N7--METHYLTRANSFERASE-RXN)
   S-adenosyl-L-methionine + a guanine46 in tRNA => an N7-methylguanine46 in tRNA + S-adenosyl-L-homocysteine  (cytosol)
   Genes: (BSI__Clin_U_DA1__k141_60529_139) or (BSI__Clin_U_DA1__k141_60529_496)

225. tRNA (adenine-N6-)-methyltransferase (TRNA-ADENINE-N6--METHYLTRANSFERASE-RXN)
   S-adenosyl-L-methionine + an adenine in tRNA => S-adenosyl-L-homocysteine + an N6-methyladenine in tRNA + H+  (cytosol)
   Genes: BSI__Clin_U_DA1__k141_42784_10

226. Ste24 endopeptidase (RXN-11698)
   a farnesylated protein that ends with a CaaX sequence + H2O => a [protein] C-terminal S-farnesyl-L-cysteine + a tripeptide  (cytosol)
   Genes: BSI__Clin_U_DA1__k141_137024_206

227. alanine-phenylalanine-proline arylamidase (3.4.11.4-RXN)
   a tripeptide + H2O => a proteinogenic amino acid + a dipeptide  (cytosol)
   Genes: BSI__Clin_U_DA1__k141_137024_101

228. S-adenosyl-L-methionine:tRNA1Val (adenine37-N6)-methyltransferase (RXN-12480)
   S-adenosyl-L-methionine + adenine37 in tRNA1val => S-adenosyl-L-homocysteine + an N6-methyladenine37 in tRNA1val + H+  (cytosol)
   Genes: BSI__Clin_U_DA1__k141_42784_10

229. glutaryl coenzyme A dehydrogenase (GLUTARYL-COA-DEHYDROGENASE-RXN)
   glutaryl-CoA + an oxidized electron-transfer flavoprotein + 2 H+ => crotonyl-CoA + CO2 + a reduced electron-transfer flavoprotein  (cytosol)
   Genes: BSI__Clin_U_DA1__k141_42784_11

230. Adenosine 3',5'-bisphosphate 3'(2')-phosphohydrolase (325-BISPHOSPHATE-NUCLEOTIDASE-RXN)
   adenosine 3',5'-bisphosphate + H2O => phosphate + AMP  (cytosol)
   Genes: BSI__Clin_U_DA1__k141_137024_214

231. oligonucleotidase (3.1.13.3-RXN)
   a double-stranded oligonucleotide + H2O => a nucleoside 5'-monophosphate  (cytosol)
   Genes: BSI__Clin_U_DA1__k141_137024_214

232. nucleoside monophosphate kinase (NUCLEOSIDE-PHOSPHATE-KINASE-RXN)
   a nucleoside 5'-monophosphate + ATP => a nucleoside diphosphate + ADP  (cytosol)
   Genes: (BSI__Clin_U_DA1__k141_28650_218) or (BSI__Clin_U_DA1__k141_156287_64)

233. 2.7.7.8-RXN
   a single-stranded RNA + phosphate <=> a single-stranded RNA + a nucleoside diphosphate  (cytosol)
   Genes: BSI__Clin_U_DA1__k141_150564_1

234. RNA*DNA hybrid ribonucleotidohydrolase (3.1.26.4-RXN)
   a RNA-DNA hybrid + H2O => DNA + a nucleoside 5'-monophosphate  (cytosol)
   Genes: (BSI__Clin_U_DA1__k141_119494_144) or (BSI__Clin_U_DA1__k141_194082_121) or (BSI__Clin_U_DA1__k141_194082_2)

235. 10-formyltetrahydrofolate:L-methionyl-tRNA N-formyltransferase (METHIONYL-TRNA-FORMYLTRANSFERASE-RXN)
   an N10-formyltetrahydrofolate + an L-methionyl-[initiator tRNAMet] <=> a tetrahydrofolate + an N-formyl-L-methionyl-[initiator tRNAmet] + H+  (cytosol)
   Genes: (BSI__Clin_U_DA1__k141_17063_116) or (BSI__Clin_U_DA1__k141_28650_31)

236. rhomboid protease (3.4.21.105-RXN)
   H2O + type-1 transmembrane proteins => cleaved type-1 transmembrane proteins  (cytosol)
   Genes: BSI__Clin_U_DA1__k141_137024_224

237. 3 tRNase (3.1.26.11-RXN)
   a tRNA precursor + H2O => mature tRNA + a single-stranded oligoribonucleotide  (cytosol)
   Genes: BSI__Clin_U_DA1__k141_156287_53

238. 68000-M signalpeptide hydrolase (3.4.21.83-RXN)
   an oligopeptide + H2O => 2 a peptide  (cytosol)
   Genes: BSI__Clin_U_DA1__k141_17063_38

239. Hje endonuclease (3.1.22.4-RXN)
   DNA combined with exogenous DNA to form a recombinational junction + H2O => resolution of recombinational junction formation of two intact strands  (cytosol)
   Genes: BSI__Clin_U_DA1__k141_42784_30

240. ATP:sedoheptulose 7-phosphate (RXN-19915)
   ATP + D-sedoheptulose => ADP + D-sedoheptulose 1-phosphate + H+  (cytosol)
   Genes: BSI__Clin_U_DA1__k141_119494_110

241. nucleoside monophosphate kinase (RXN-14074)
   GTP + AMP <=> GDP + ADP  (cytosol)
   Genes: (BSI__Clin_U_DA1__k141_28650_218) or (BSI__Clin_U_DA1__k141_156287_64)

242. 1,4-dihydroxy-2-naphthoate polyprenyltransferase (RXN-11047)
   an all-trans-polyisoprenyl diphosphate + 1,4-dihydroxy-2-naphthoate + H+ => a 2-demethylmenaquinol + diphosphate + CO2  (cytosol)
   Genes: BSI__Clin_U_DA1__k141_17063_75

243. 3-isopropylmalate dehydrogenase (RXN-13158)
   (2R,3S)-3-isopropylmalate + NAD+ => 4-methyl-2-oxopentanoate + CO2 + NADH  (cytosol)
   Genes: (BSI__Clin_U_DA1__k141_137024_547) or (BSI__Clin_U_DA1__k141_145764_5)

244. 4-methyl-2-oxopentanoate dehydrogenase (lipoamide) (KETOISOCAPROATE-RXN)
   4-methyl-2-oxopentanoate + a [BCAA dehydrogenase E2 protein] N6-lipoyl-L-lysine + H+ => a [apo BCAA dehydrogenase E2 protein] N6-S-[3-methylbutanoyl]dihydrolipoyl-L-lysine + CO2  (cytosol)
   Genes: BSI__Clin_U_DA1__k141_145764_82

245. RXN-14117
   phosphoenolpyruvate + GDP + H+ => pyruvate + GTP  (cytosol)
   Genes: BSI__Clin_U_DA1__k141_119494_138

246. RXN-14207
   phosphoenolpyruvate + dGDP + H+ => pyruvate + dGTP  (cytosol)
   Genes: BSI__Clin_U_DA1__k141_119494_138

247. RXN-18211
   3-ethyl-2-oxosuccinate + H+ => 2-oxovalerate + CO2  (cytosol)

248. RXN-14192
   phosphoenolpyruvate + dADP + H+ => pyruvate + dATP  (cytosol)
   Genes: BSI__Clin_U_DA1__k141_119494_138

249. RXN-14290
   dATP + 2 hydroxyl radical => 2-hydroxy-dATP + H2O  (cytosol)

250. RXN-11196
   D-proline + a ubiquinone => 1-pyrroline-2-carboxylate + a ubiquinol + H+  (cytosol)
   Genes: BSI__Clin_U_DA1__k141_17063_85

251. RNase III (3.1.26.3-RXN)
   RNase III mRNA processing substrate + 2 H2O => RNase III processing product mRNA + 2 an mRNA fragment  (cytosol)
   Genes: BSI__Clin_U_DA1__k141_119494_140

252. L-Histidinol:NAD+ oxidoreductase (RXN-8001)
   histidinol + 2 NAD+ + H2O => L-histidine + 2 NADH + 3 H+  (cytosol)
   Genes: BSI__Clin_U_DA1__k141_145764_244

253. RXN0-3241
   β-aspartyl dipeptide + H2O => L-aspartate + a proteinogenic amino acid  (cytosol)
   Genes: BSI__Clin_U_DA1__k141_42784_165

254. beta-aspartyl dipeptidase (3.4.19.5-RXN)
   a [peptide] with N-terminal β aspartate + H2O => L-aspartate + a peptide  (cytosol)
   Genes: BSI__Clin_U_DA1__k141_42784_165

255. RXN-20153
   a 3-oxoacyl-CoA + CoA => an acyl-CoA + acetyl-CoA  (cytosol)
   Genes: BSI__Clin_U_DA1__k141_137024_356

256. RXN-20645
   protoheme + geranylgeranyl diphosphate + H2O => ferroheme oP2 + diphosphate  (cytosol)
   Genes: BSI__Clin_U_DA1__k141_42784_193

257. GDP-4-keto-6-deoxy-D-mannose-3,5-epimerase-4-reductase (1.1.1.271-RXN)
   GDP-4-dehydro-α-D-rhamnose + NADPH + H+ => GDP-β-L-fucose + NADP+  (cytosol)
   Genes: BSI__Clin_U_DA1__k141_17063_146

258. amino-acid racemase (RXN-20896)
   L-asparagine <=> D-asparagine  (cytosol)
   Genes: BSI__Clin_U_DA1__k141_137024_476

259. 16S rRNA (cytidine1402-2'-O)-methyltransferase (RXN-11637)
   S-adenosyl-L-methionine + a cytidine1402 in 16S rRNA => S-adenosyl-L-homocysteine + a 2'-O-methylcytidine1402 in 16S rRNA + H+  (cytosol)
   Genes: (BSI__Clin_U_DA1__k141_137024_480) or (BSI__Clin_U_DA1__k141_119494_174)

260. 16S rRNA (uracil1498-N3)-methyltransferase (RXN-11598)
   S-adenosyl-L-methionine + a uracil1498 in 16S rRNA => S-adenosyl-L-homocysteine + an N3-methyluracil1498 in 16S rRNA + H+  (cytosol)
   Genes: BSI__Clin_U_DA1__k141_17063_188

261. RXN-22608
   UDP-N-acetyl-α-D-muramoyl-L-alanyl-γ-D-glutamyl-meso-2,6-diaminopimelate + D-alanyl-D-lactate + ATP => UDP-N-acetyl-α-D-muramoyl-L-alanyl-γ-D-glutamyl-meso-2,6-diaminopimeloyl-D-alanyl-D-lactate + ADP + phosphate + H+  (cytosol)
   Genes: (BSI__Clin_U_DA1__k141_194361_18) or (BSI__Clin_U_DA1__k141_119494_178) or (BSI__Clin_U_DA1__k141_194361_443)

262. deoxynucleoside kinase (2.7.1.145-RXN)
   a 2'-deoxyribonucleoside + ATP => a 2'-deoxyribonucleoside 5'-monophosphate + ADP + H+  (cytosol)
   Genes: BSI__Clin_U_DA1__k141_119494_177

263. Escherichia coli leader peptidase (3.4.21.89-RXN)
   a peptide with a leader sequence + H2O => a peptide + a leader sequence  (cytosol)
   Genes: (BSI__Clin_U_DA1__k141_137024_229) or (BSI__Clin_U_DA1__k141_119494_241)

264. DNA topoisomerase (ATP-hydrolysing) (5.99.1.3-RXN)
   a double stranded DNA + ATP => a negatively supercoiled DNA + ADP + phosphate  (cytosol)
   Genes: (BSI__Clin_U_DA1__k141_119494_255) or (BSI__Clin_U_DA1__k141_60529_333) or (BSI__Clin_U_DA1__k141_60529_302)

265. Staphylococcus aureus nuclease (3.1.31.1-RXN)
   a generic polynucleotide substrate + H2O => a 3' phosphooligonucleotide RNA + a nucleoside 3'-monophosphate  (cytosol)
   Genes: BSI__Clin_U_DA1__k141_119494_257

266. E. coli exonuclease V (RXN0-2605)
   a double stranded DNA + H2O => a 5'-phosphooligonucleotide  (cytosol)
   Genes: BSI__Clin_U_DA1__k141_156287_35

267. 16S rRNA (guanine966-N2)-methyltransferase (RXN0-6515)
   S-adenosyl-L-methionine + a guanine966 in 16S rRNA => S-adenosyl-L-homocysteine + an N2-methylguanine966 in 16S rRNA + H+  (cytosol)
   Genes: BSI__Clin_U_DA1__k141_156287_38

268. RXN-18500
   2,5-diaminohexanoate + H2O + NAD(P)+ => 2-amino-5-oxohexanoate + ammonium + NAD(P)H + H+  (cytosol)
   Genes: BSI__Clin_U_DA1__k141_114303_53

269. RXN-18501
   2-amino-5-oxohexanoate => 1-pyrroline-2-methyl-5-carboxylate + H2O + H+  (cytosol)

270. NAD(P)H2:protein-disulfide oxidoreductase (1.6.4.4-RXN)
   a protein with a disulfide bond + NAD(P)H + H+ => a protein with reduced L-cysteine residues + NAD(P)+  (cytosol)
   Genes: (BSI__Clin_U_DA1__k141_137024_631) or (BSI__Clin_U_DA1__k141_92798_66)

271. RXN-14819
   D-glucopyranose 6-phosphate + NAD(P)+ => 6-phospho D-glucono-1,5-lactone + NAD(P)H + H+  (cytosol)
   Genes: BSI__Clin_U_DA1__k141_137024_414

272. RXN66-546
   NAD(P)H + (3R,5S)-3-hydroxy-1-pyrroline-5-carboxylate + 2 H+ => trans-4-hydroxy-L-proline + NAD(P)+  (cytosol)
   Genes: (BSI__Clin_U_DA1__k141_60529_209) or (BSI__Clin_U_DA1__k141_60529_426)

273. (1->4)-alpha-D-glucan:(1->4)-alpha-D-glucan 6-alpha-D-[(1->4)-alpha-D-glucano]-transferase (RXN-7710)
   a (1→4)-α-D-glucan => starch  (cytosol)
   Genes: BSI__Clin_U_DA1__k141_156287_75

274. 1,4-alpha-D-glucan glucanohydrolase (3.2.1.1-RXN)
   starch + H2O => maltose + glucose  (cytosol)
   Genes: (BSI__Clin_U_DA1__k141_137024_440) or (BSI__Clin_U_DA1__k141_156287_87)

275. 1,4-alpha-D-glucan glucanohydrolase (RXN-1823)
   starch + H2O => a large-branched glucan  (cytosol)
   Genes: (BSI__Clin_U_DA1__k141_137024_440) or (BSI__Clin_U_DA1__k141_156287_87)

276. 1,4-alpha-D-glucan alpha-maltohydrolase (3.2.1.133-RXN)
   starch + H2O => α-maltose  (cytosol)
   Genes: (BSI__Clin_U_DA1__k141_92798_24) or (BSI__Clin_U_DA1__k141_92798_27)

277. 2.7.11.13-RXN (PROTEIN-KINASE-RXN)
   ATP + a [protein]-(L-serine/L-threonine) => ADP + a [protein] (L-serine/L-threonine) phosphate + H+  (cytosol)
   Genes: BSI__Clin_U_DA1__k141_33122_57

278. 3-hydroxy 3-methylglutaryl coenzymeA reductase phosphatase (3.1.3.16-RXN)
   a [protein] (L-serine/L-threonine) phosphate + H2O => a [protein]-(L-serine/L-threonine) + phosphate  (cytosol)
   Genes: BSI__Clin_U_DA1__k141_119494_108

279. RXN-17633
   methylglyoxal + a [protein]-L-cysteine => an S-(1-hydroxy-2-oxopropyl)-[protein]-L-cysteine  (cytosol)

280. RXN-14531
   2 S-adenosyl-L-methionine + an N6-L-threonylcarbamoyladenine37 in tRNA + a sulfurated + a reduced two electron carrier => a 2-methylsulfanyl-N6-L-threonylcarbamoyladenine37 in tRNA + S-adenosyl-L-homocysteine + an unsulfurated + 5'-deoxyadenosine + L-methionine + an oxidized electron carrier + 2 H+  (cytosol)
   Genes: BSI__Clin_U_DA1__k141_137024_383

281. 15-cis-phytoene:acceptor oxidoreductase (lycopene-forming) (RXN-12414)
   15-cis-phytoene + 4 an oxidized electron carrier => all-trans-lycopene + 4 a reduced two electron carrier  (cytosol)
   Genes: (BSI__Clin_U_DA1__k141_92798_179) or (BSI__Clin_U_DA1__k141_92798_182)

282. RXN-16820
   a uridine34 in tRNA + a [protein]-S-sulfanyl-L-cysteine + ATP + a reduced two electron carrier => a 2-thiouridine34 in tRNA + a [protein]-L-cysteine + AMP + diphosphate + an oxidized electron carrier + H+  (cytosol)
   Genes: BSI__Clin_U_DA1__k141_156287_123

283. 15-cis-phytoene:acceptor oxidoreductase (zeta-carotene-forming) (RXN-12410)
   15-cis-phytoene + 2 an oxidized electron carrier => all-trans-ζ-carotene + 2 a reduced two electron carrier  (cytosol)
   Genes: (BSI__Clin_U_DA1__k141_92798_179) or (BSI__Clin_U_DA1__k141_92798_182)

284. 2-step phytoene desaturase (ambiguous) (RXN-12411)
   all-trans-ζ-carotene + 2 an oxidized electron carrier => all-trans-lycopene + 2 a reduced two electron carrier  (cytosol)
   Genes: (BSI__Clin_U_DA1__k141_92798_179) or (BSI__Clin_U_DA1__k141_92798_182)

285. RXN0-6366
   2 S-adenosyl-L-methionine + a [ribosomal protein S12] L-aspartate89 + a sulfurated + a reduced two electron carrier => a [ribosomal protein S12]-3-methylsulfanyl-L-aspartate89 + S-adenosyl-L-homocysteine + an unsulfurated + L-methionine + 5'-deoxyadenosine + an oxidized electron carrier + 2 H+  (cytosol)
   Genes: BSI__Clin_U_DA1__k141_92798_198

286. 15-cis-phytoene:acceptor oxidoreductase (neurosporene-forming) (RXN-12247)
   15-cis-phytoene + 3 an oxidized electron carrier => all-trans neurosporene + 3 a reduced two electron carrier  (cytosol)
   Genes: (BSI__Clin_U_DA1__k141_92798_179) or (BSI__Clin_U_DA1__k141_92798_182)

287. catalase-peroxidase (RXN-8667)
   a reduced two electron carrier + hydrogen peroxide <=> an oxidized electron carrier + 2 H2O  (cytosol)
   Genes: BSI__Clin_U_DA1__k141_119494_40

288. isoquinoline 1-oxidoreductase (1.3.99.16-RXN)
   isoquinoline + an oxidized electron carrier + H2O => isoquinolin-2(1H)-one + a reduced two electron carrier  (cytosol)
   Genes: (BSI__Clin_U_DA1__k141_145764_198) or (BSI__Clin_U_DA1__k141_145764_197) or (BSI__Clin_U_DA1__k141_28650_330) or (BSI__Clin_U_DA1__k141_28650_332)

289. RXN0-5063
   2 S-adenosyl-L-methionine + N6-(3-methylbut-2-en-1-yl)-adenosine37 in tRNA + a sulfurated + a reduced two electron carrier => 2-(methylsulfanyl)-N6-prenyladenosine37 in tRNA + S-adenosyl-L-homocysteine + an unsulfurated + 5'-deoxyadenosine + L-methionine + an oxidized electron carrier + 2 H+  (cytosol)
   Genes: (BSI__Clin_U_DA1__k141_60529_296) or (BSI__Clin_U_DA1__k141_60529_339)

290. RXN-20037
   L-cysteine + a carboxy-adenylated-[ThiS sulfur-carrier protein] + a reduced two electron carrier => L-alanine + a thiocarboxylated-[ThiS sulfur-carrier protein] + AMP + an oxidized electron carrier + 2 H+  (cytosol)
   Genes: (BSI__Clin_U_DA1__k141_137024_186) or (BSI__Clin_U_DA1__k141_28650_135)

291. 6-O-methylguanine-DNA methyltransferase (2.1.1.63-RXN)
   an O6-methylguanine in DNA + a [protein]-L-cysteine => a guanine in DNA + a [protein]-S-methyl-L-cysteine  (cytosol)
   Genes: (BSI__Clin_U_DA1__k141_60529_494) or (BSI__Clin_U_DA1__k141_28650_149) or (BSI__Clin_U_DA1__k141_28650_328) or (BSI__Clin_U_DA1__k141_60529_141)

292. RXN-17824
   an O4-methylthymine in DNA + a [protein]-L-cysteine <=> a thymine in DNA + a [protein]-S-methyl-L-cysteine  (cytosol)
   Genes: (BSI__Clin_U_DA1__k141_60529_494) or (BSI__Clin_U_DA1__k141_28650_149) or (BSI__Clin_U_DA1__k141_28650_328) or (BSI__Clin_U_DA1__k141_60529_141)

293. RXN0-5181
   a (1→4)-α-D-glucan + H2O => a (1→4)-α-D-glucan + maltohexaose  (cytosol)
   Genes: (BSI__Clin_U_DA1__k141_137024_440) or (BSI__Clin_U_DA1__k141_156287_87)

294. MALTODEXGLUCOSID-RXN
   a (1→4)-α-D-glucan + H2O => a (1→4)-α-D-glucan + D-glucopyranose  (cytosol)
   Genes: (BSI__Clin_U_DA1__k141_92798_24) or (BSI__Clin_U_DA1__k141_114303_230) or (BSI__Clin_U_DA1__k141_92798_93) or (BSI__Clin_U_DA1__k141_146026_4) or (BSI__Clin_U_DA1__k141_156287_74)

295. AMYLOSUCRASE-RXN
   sucrose + a (1→4)-α-D-glucan <=> D-fructofuranose + a (1→4)-α-D-glucan  (cytosol)
   Genes: BSI__Clin_U_DA1__k141_119494_111

296. RXN-6341
   a (6S)-5-formyltetrahydrofolate + L-glutamate + ATP => a (6S)-5-formyltetrahydrofolate + ADP + phosphate  (cytosol)
   Genes: (BSI__Clin_U_DA1__k141_194361_451) or (BSI__Clin_U_DA1__k141_194361_10)

297. 3.1.11.2-RXN
   a [DNA]-3'-hydroxyl + H2O => a [DNA]-3'-hydroxyl + a 2'-deoxyribonucleoside 5'-monophosphate  (cytosol)
   Genes: (BSI__Clin_U_DA1__k141_60529_5) or (BSI__Clin_U_DA1__k141_60529_630)

298. DNA-DIRECTED-RNA-POLYMERASE-RXN
   a nucleoside triphosphate + a ribonucleic acid => diphosphate + a ribonucleic acid  (cytosol)
   Genes: (BSI__Clin_U_DA1__k141_95238_5) or (BSI__Clin_U_DA1__k141_194361_107) or (BSI__Clin_U_DA1__k141_171674_3) or (BSI__Clin_U_DA1__k141_194361_354)

299. 3.2.1.3-RXN
   a glycogen + H2O => a glycogen + D-glucopyranose  (cytosol)
   Genes: BSI__Clin_U_DA1__k141_137024_354